O-glycan degradation in Enterococcus faecalis str Symbioflor 1
Subsystem of AGORA2 Enterococcus faecalis str Symbioflor 1, a genome-scale metabolic model of Enterococcus faecalis str Symbioflor 1, version 2.01. It holds 5 reactions and 6 genes.

1. GD1b synthase (GD1BS)
   CMP-N-acetyl-beta-neuraminate(2-) + ganglioside GM1 <-> CMP + GD1b + H+  (cytosol)
   Genes: EFS1_RS04180

2. GD2 synthase (GD2S)
   N-Acetyl-D-galactosaminyl-1,4-beta-N-acetylneuraminyl-2,3-alpha-D- galactosyl-1,4-beta-D-glucosylceramide + CMP-N-acetyl-beta-neuraminate(2-) <-> CMP + GD2 + H+  (cytosol)
   Genes: EFS1_RS04180

3. GQ1 synthase (GQ1S)
   CMP-N-acetyl-beta-neuraminate(2-) + GT1a <-> CMP + GQ1 + H+  (cytosol)
   Genes: EFS1_RS04180

4. GT1b synthase (GT1BS)
   CMP-N-acetyl-beta-neuraminate(2-) + N-acetylneuraminosyl-D-galactosyl-N-acetyl-D-galactosaminyl-(N-acetylneuraminosyl)-D-galactosyl-D-glucosylceramide dianion <-> CMP + GT1b + H+  (cytosol)
   Genes: EFS1_RS04180

5. Sialidase, Cytosol (Neu2) (NEU23)
   GT1b + H2O -> N-acetylneuraminate + GD1b  (cytosol)
   Genes: WP_002388949.1 or EFS1_RS04380 or EFS1_RS05550 or EFS1_RS07050 or EFS1_RS05525